Cardiolipin Biosynthesis CL(18:1(9Z)/18:1(11Z)/18:1(11Z)/20:3(5Z,8Z,11Z)) (SMP0084817, PW085835)

Organism: Caenorhabditis elegans
Category: Metabolite Pathway / Metabolic

Description
Cardiolipin (CL) is an important component of the inner mitochondrial membrane where it constitutes about 20% of the total lipid composition. It is essential for the optimal function of numerous enzymes that are involved in mitochondrial energy metabolism (Wikipedia). Cardiolipin biosynthesis occurs mainly in the mitochondria, but there also exists an alternative synthesis route for CDP-diacylglycerol that takes place in the endoplasmic reticulum. This second route may supplement this pathway. All membrane-localized enzymes are coloured dark green in the image. First, dihydroxyacetone phosphate (or glycerone phosphate) from glycolysis is used by the cytosolic enzyme glycerol-3-phosphate dehydrogenase [NAD(+)] to synthesize sn-glycerol 3-phosphate. Second, the mitochondrial outer membrane enzyme glycerol-3-phosphate acyltransferase esterifies an acyl-group to the sn-1 position of sn-glycerol 3-phosphate to form 1-acyl-sn-glycerol 3-phosphate (lysophosphatidic acid or LPA). Third, the enzyme 1-acyl-sn-glycerol-3-phosphate acyltransferase converts LPA into phosphatidic acid (PA or 1,2-diacyl-sn-glycerol 3-phosphate) by esterifying an acyl-group to the sn-2 position of the glycerol backbone. PA is then transferred to the inner mitochondrial membrane to continue cardiolipin synthesis. Fourth, magnesium-dependent phosphatidate cytidylyltransferase catalyzes the conversion of PA into CDP-diacylglycerol. Fifth, CDP-diacylglycerol--glycerol-3-phosphate 3-phosphatidyltransferase synthesizes phosphatidylglycerophosphate (PGP). Sixth, phosphatidylglycerophosphatase and protein-tyrosine phosphatase dephosphorylates PGP to form phosphatidylglycerol (PG). Last, cardiolipin synthase catalyzes the synthesis of cardiolipin by transferring a phosphatidyl group from a second CDP-diacylglycerol to PG.

Proteins
Probable glycerol-3-phosphate dehydrogenase 2 (gpdh-2, P34517); Probable cardiolipin synthase (CMP-forming) (crls-1, O01916); Uncharacterized protein (F13D11.3, Q19388); CDP-diacylglycerol--glycerol-3-phosphate 3-phosphatidyltransferase (pgs-1, Q9BL79); Phosphatidate cytidylyltransferase (cdgs-1, P53439); Putative 1-acyl-sn-glycerol-3-phosphate acyltransferase acl-1 (acl-1, Q93841); Probable glycerol-3-phosphate acyltransferase, mitochondrial (acl-6, Q22949)

Metabolites
CDP-DG(18:1(11Z)/20:3(5Z,8Z,11Z)); CDP-DG(18:1(9Z)/18:1(11Z)); CL(18:1(9Z)/18:1(11Z)/18:1(11Z)/20:3(5Z,8Z,11Z)); Coenzyme A; Cytidine monophosphate; Cytidine triphosphate; Dihydroxyacetone phosphate; Glycerol 3-phosphate; Hydrogen Ion; LPA(18:1(9Z)/0:0); NAD; NADH; Oleoyl-CoA; PA(18:1(9Z)/18:1(11Z)); PG(18:1(9Z)/18:1(11Z)); PGP(18:1(9Z)/18:1(11Z)); Phosphate; Pyrophosphate; Water; cis-Vaccenoyl-CoA

Steps
1. NADH + Dihydroxyacetone phosphate + Hydrogen Ion => NAD + Glycerol 3-phosphate; enzyme: Glycerol-3-phosphate dehydrogenase [NAD(+)], cytoplasmic (gpdh-2)
2. Oleoyl-CoA + Glycerol 3-phosphate => Coenzyme A + LPA(18:1(9Z)/0:0); enzyme: Probable glycerol-3-phosphate acyltransferase, mitochondrial (acl-6)
3. LPA(18:1(9Z)/0:0) + cis-Vaccenoyl-CoA => Coenzyme A + PA(18:1(9Z)/18:1(11Z)); enzyme: Putative 1-acyl-sn-glycerol-3-phosphate acyltransferase acl-1 (acl-1)
4. Transport: PA(18:1(9Z)/18:1(11Z)) [Mitochondrial Outer Membrane] => PA(18:1(9Z)/18:1(11Z)) [Mitochondrial Inner Membrane]
5. Cytidine triphosphate + PA(18:1(9Z)/18:1(11Z)) => CDP-DG(18:1(9Z)/18:1(11Z)) + Pyrophosphate; enzyme: Phosphatidate cytidylyltransferase (cdgs-1); EC 2.7.7.41
6. CDP-DG(18:1(9Z)/18:1(11Z)) + Glycerol 3-phosphate => Cytidine monophosphate + PGP(18:1(9Z)/18:1(11Z)); enzyme: CDP-diacylglycerol--glycerol-3-phosphate 3-phosphatidyltransferase (pgs-1); EC 2.7.8.5
7. Water + PGP(18:1(9Z)/18:1(11Z)) => PG(18:1(9Z)/18:1(11Z)) + Phosphate; enzyme: Uncharacterized protein (F13D11.3)
8. CDP-DG(18:1(11Z)/20:3(5Z,8Z,11Z)) + PG(18:1(9Z)/18:1(11Z)) => CL(18:1(9Z)/18:1(11Z)/18:1(11Z)/20:3(5Z,8Z,11Z)) + Cytidine monophosphate; enzyme: Probable cardiolipin synthase (CMP-forming) (crls-1)

Linked pathways
Glycolysis via Dihydroxyacetone phosphate

References
PMID 22409430, PMID 28978773, PMID 26121959, PMID 7906398, PMID 9851916, PMID 24449268